One subsystem of S. cerevisiae iND750 (Midnighter/pyorganism), a genome-scale metabolic model of Saccharomyces cerevisiae S288C: 7 reactions and 9 genes.

1. glutamyl-tRNA synthetase, mitochondrial, EC 6.1.1.17
   ATP + L-Glutamate + tRNA (Glu) => AMP + L-Glutamyl-tRNA(Glu) + Diphosphate  (mitochondria)
   Genes: MSE1 [YOL033W]

2. anthranilate synthase, EC 4.1.3.27
   chorismate + L-Glutamine => Anthranilate + L-Glutamate + H+ + Pyruvate  (cytosol)
   Genes: (TRP2 [YER090W]) or (TRP3 [YKL211C])

3. glutamine synthetase, EC 6.3.1.2
   ATP + L-Glutamate + Ammonium => ADP + L-Glutamine + H+ + Phosphate  (cytosol)
   Genes: GLN1 [YPR035W]

4. glutamine-fructose-6-phosphate transaminase, EC 2.6.1.16
   D-Fructose 6-phosphate + L-Glutamine => D-Glucosamine 6-phosphate + L-Glutamate  (cytosol)
   Genes: (GFA1 [YKL104C]) or (YMR085W) or (YMR084W)

5. Glutamyl-tRNA synthetase, EC 6.1.1.17
   ATP + L-Glutamate + tRNA (Glu) => AMP + L-Glutamyl-tRNA(Glu) + Diphosphate  (cytosol)
   Genes: GUS1 [YGL245W]

6. Glutaminyl-tRNA synthetase, EC 6.1.1.18
   ATP + L-Glutamine + tRNA(Gln) => AMP + L-Glutaminyl-tRNA(Gln) + Diphosphate  (cytosol)
   Genes: GLN4 [YOR168W]

7. glutaminase, EC 3.5.1.2
   L-Glutamine + H2O => L-Glutamate + Ammonium  (cytosol)

Subsystem: Glutamine Metabolism